One subsystem of Generated from BioCyc Pathway/Genome Database (SystemsBioinformatics/pub-data), a genome-scale metabolic model of Pseudomonas putida KT2440: 3 reactions and 5 genes.
The model file names no subsystems; reactions are grouped by the subsystem or pathway that their identifiers have in BiGG, VMH, KEGG or MetaCyc, so a group may be only a fragment of its pathway.

1. 1.3.1.2-RXN
   uracil + NADPH + H+ -> 5,6-dihydrouracil + NADP+  (CCO-CYTOSOL)
   Genes: (PP_4037) or (PP_4038)
   Note: BIOCYC: 1.3.1.2-RXN

2. 5,6-Dihydrouracil amidohydrolase, EC 3.5.2.2
   5,6-dihydrouracil + H2O -> 3-ureidopropanoate + H+  (CCO-CYTOSOL)
   Genes: PP_4036
   Note: BIOCYC: DIHYDROPYRIMIDINASE-RXN

3. N-Carbamoyl-beta-alanine amidohydrolase, EC 3.5.1.6
   3-ureidopropanoate + 2 H+ + H2O -> beta-alanine + CO2 + ammonium  (CCO-CYTOSOL)
   Genes: (PP_0614) or (PP_4034)
   Note: BIOCYC: BETA-UREIDOPROPIONASE-RXN

Genes: PP_4037, PP_4038, PP_4036, PP_0614, PP_4034

Subsystem: uracil degradation I (reductive)